L-glutamate degradation V (via hydroxyglutarate) in an organism or community that the file does not name
Subsystem of agita_genomic (mishakula-group/Dechloromonas_agitata_GSM), a genome-scale metabolic model of an organism or community that the file does not name. It holds 51 reactions and 13 genes.

1. lactoyl-CoA:propanoate CoA-transferase (rxn01056_c0), EC 2.8.3.1
   Propionate + Lactoyl-CoA-c0 <=> H+-c0 + L-Lactate-c0 + Propionyl-CoA-c0  (cytosol)
   Genes: NZ_KI912532_1_441467_439833

2. (S)-3-Hydroxyhexadecanoyl-CoA:NAD+ oxidoreductase (HACD7), EC 1.1.1.35
   NAD-c0 + (S)-3-Hydroxyhexadecanoyl-CoA-c0 <=> H+-c0 + NADH-c0 + 3-Oxopalmitoyl-CoA-c0  (cytosol)
   Genes: NZ_KI912532_1_2270363_2272231

3. myristoyl-CoA:acetylCoA C-myristoyltransferase (ACACT7m), EC 2.3.1.16
   Acetyl-CoA-c0 + Myristoyl-CoA-c0 <=> CoA-c0 + 3-Oxopalmitoyl-CoA-c0  (cytosol)
   Genes: NZ_KI912532_1_2268105_2269373

4. Acetyl-CoA:acetyl-CoA C-acetyltransferase (ACACT1), EC 2.3.1.9, 2.3.1.16
   2 Acetyl-CoA-c0 <=> CoA-c0 + Acetoacetyl-CoA-c0  (cytosol)
   Genes: NZ_KI912532_1_2087574_2088746 or NZ_KI912532_1_2268105_2269373 or NZ_KI912532_1_2276265_2277458 or NZ_KI912532_1_265185_263995 or NZ_KI912532_1_784448_785629

5. Acetoacetyl-CoA:acetate CoA-transferase (ACACCT), EC 2.8.3.1, 2.8.3.8
   Acetate-c0 + Acetoacetyl-CoA-c0 <=> Acetyl-CoA-c0 + Acetoacetate-c0  (cytosol)
   Genes: NZ_KI912532_1_441467_439833

6. acetyl-CoA:propanoyl-CoA 2-C-acetyltransferase (ACACT10m), EC 2.3.1.16
   Acetyl-CoA-c0 + Propionyl-CoA-c0 <=> CoA-c0 + 2-Methylacetoacetyl-CoA-c0  (cytosol)
   Genes: NZ_KI912532_1_2268105_2269373

7. Succinyl-CoA:acetyl-CoA C-acyltransferase (3OXCOAT), EC 2.3.1.16
   CoA-c0 + 3-Oxoadipyl-CoA-c0 => Acetyl-CoA-c0 + Succinyl-CoA-c0  (cytosol)
   Genes: NZ_KI912532_1_2268105_2269373

8. Acetyl-CoA:propanoate CoA-transferase (rxn00677_c0), EC 2.8.3.1
   Acetyl-CoA-c0 + Propionate <=> Acetate-c0 + Propionyl-CoA-c0  (cytosol)
   Genes: NZ_KI912532_1_441467_439833

9. Butanoyl-CoA:acetate CoA-transferase (rxn00875_c0), EC 2.8.3.1, 2.8.3.8
   Acetate-c0 + Butyryl-CoA-c0 <=> Acetyl-CoA-c0 + Butyrate  (cytosol)
   Genes: NZ_KI912532_1_441467_439833

10. butanoyl-CoA:acetyl-CoA C-butanoyltransferase (ACACT2), EC 2.3.1.16
   Acetyl-CoA-c0 + Butyryl-CoA-c0 <=> CoA-c0 + 3-Oxohexanoyl-CoA-c0  (cytosol)
   Genes: NZ_KI912532_1_2268105_2269373

11. (S)-hydroxyhexanoyl-CoA:NAD+ oxidoreductase (HACD2), EC 1.1.1.35
   NAD-c0 + (S)-Hydroxyhexanoyl-CoA-c0 <=> H+-c0 + NADH-c0 + 3-Oxohexanoyl-CoA-c0  (cytosol)
   Genes: NZ_KI912532_1_2270363_2272231

12. (S)-3-hydroxydodecanoyl-CoA:NAD+ oxidoreductase (HACD5), EC 1.1.1.35
   NAD-c0 + (S)-3-Hydroxydodecanoyl-CoA-c0 <=> H+-c0 + NADH-c0 + 3-Oxododecanoyl-CoA-c0  (cytosol)
   Genes: NZ_KI912532_1_2270363_2272231

13. Decanoyl-CoA:acetyl-CoA C-acyltransferase (ACACT5r_1), EC 2.3.1.16
   Acetyl-CoA-c0 + Decanoyl-CoA-c0 <=> CoA-c0 + 3-Oxododecanoyl-CoA-c0  (cytosol)
   Genes: NZ_KI912532_1_2268105_2269373

14. Octanoyl-CoA:acetyl-CoA C-acyltransferase (ACACT4m), EC 2.3.1.16
   Acetyl-CoA-c0 + Octanoyl-CoA-c0 <=> CoA-c0 + 3-Oxodecanoyl-CoA-c0  (cytosol)
   Genes: NZ_KI912532_1_2268105_2269373

15. (S)-hydroxydecanoyl-CoA:NAD+ oxidoreductase (HACD4), EC 1.1.1.35
   NAD-c0 + (S)-Hydroxydecanoyl-CoA-c0 <=> H+-c0 + NADH-c0 + 3-Oxodecanoyl-CoA-c0  (cytosol)
   Genes: NZ_KI912532_1_2270363_2272231

16. (S)-hydroxyoctanoyl-CoA:NAD+ oxidoreductase (HACD3), EC 1.1.1.35
   NAD-c0 + (S)-Hydroxyoctanoyl-CoA-c0 <=> H+-c0 + NADH-c0 + 3-Oxooctanoyl-CoA-c0  (cytosol)
   Genes: NZ_KI912532_1_2270363_2272231

17. Hexanoyl-CoA:acetyl-CoA C-acyltransferase (rxn03248_c0), EC 2.3.1.16
   Acetyl-CoA-c0 + Hexanoyl-CoA <=> CoA-c0 + 3-Oxooctanoyl-CoA-c0  (cytosol)
   Genes: NZ_KI912532_1_2268105_2269373

18. rxn03796 (rxn03796_c0), EC 2.3.1.16
   CoA-c0 + Benzoyl acetyl-CoA <=> H+-c0 + Acetyl-CoA-c0 + Benzoyl-CoA-c0  (cytosol)
   Genes: NZ_KI912532_1_2268105_2269373

19. rxn03798 (rxn03798_c0), EC 2.8.3.1
   Acetate-c0 + Lactoyl-CoA-c0 <=> H+-c0 + L-Lactate-c0 + Acetyl-CoA-c0  (cytosol)
   Genes: NZ_KI912532_1_441467_439833

20. Acyl-CoA:acetyl-CoA C-acyltransferase (KATp), EC 2.3.1.16
   Acetyl-CoA-c0 + Acyl-CoA-c0 <=> CoA-c0 + 3-Oxoacyl-CoA-c0  (cytosol)
   Genes: NZ_KI912532_1_2268105_2269373

21. (3S)-3-Hydroxyacyl-CoA:NAD+ oxidoreductase (HACDp), EC 1.1.1.35
   NAD-c0 + (S)-3-Hydroxyacyl-CoA-c0 <=> H+-c0 + NADH-c0 + 3-Oxoacyl-CoA-c0  (cytosol)
   Genes: NZ_KI912532_1_2270363_2272231

22. 3alpha,7alpha,24-trihydroxy-5beta-cholestanoyl-CoA:NAD+ oxidoreductase (rxn03287_c0), EC 1.1.1.35
   NAD-c0 + 3alpha,7alpha,24-Trihydroxy-5beta-cholestanoyl-CoA <=> H+-c0 + NADH-c0 + 3alpha,7alpha-Dihydroxy-5beta-24-oxocholestanoyl-CoA  (cytosol)
   Genes: NZ_KI912532_1_2270363_2272231

23. 3alpha,7alpha,12alpha,24-tetrahydroxy-5beta-cholestanoyl-CoA:NAD+ oxidoreductase (rxn03289_c0), EC 1.1.1.35
   NAD-c0 + 3alpha,7alpha,12alpha,24-Tetrahydroxy-5beta-cholestanoyl-CoA-c0 <=> H+-c0 + NADH-c0 + 3alpha,7alpha,12alpha-Trihydroxy-5beta-24-oxocholestanoyl-CoA  (cytosol)
   Genes: NZ_KI912532_1_2270363_2272231

24. 3alpha,7alpha,12alpha,24-tetrahydroxy-5beta-cholestanoyl-CoA:NAD+ oxidoreductase (rxn15495_c0), EC 1.1.1.35
   NAD-c0 + (24R,25R)-3alpha,7alpha,12alpha,24-Tetrahydroxy-5beta-cholestan-26- oyl-CoA <=> H+-c0 + NADH-c0 + 3alpha,7alpha,12alpha-Trihydroxy-5beta-24-oxocholestanoyl-CoA  (cytosol)
   Genes: NZ_KI912532_1_2270363_2272231

25. (3S)-3-Hydroxyacyl-CoA:NAD+ oxidoreductase (rxn03860_c0), EC 1.1.1.35
   NAD-c0 + (Hydroxymethylphenyl)succinyl-CoA-c0 <=> H+-c0 + NADH-c0 + Benzoylsuccinyl-CoA  (cytosol)
   Genes: NZ_KI912532_1_2270363_2272231

26. rxn03874 (rxn03874_c0), EC 4.2.1.55
   H2O-c0 + H+-c0 + Crotonyl-CoA-c0 <=> 3-Hydroxybutanoyl-CoA  (cytosol)
   Genes: NZ_KI912532_1_258952_258188 or NZ_KI912532_1_673748_674509

27. (S)-3-hydroxyacyl-CoA:NAD+ oxidoreductase (HADPCOADH3), EC 1.1.1.35
   H+-c0 + NADH-c0 + 3-Oxoadipyl-CoA-c0 => NAD-c0 + (3S)-3-Hydroxyadipyl-CoA-c0  (cytosol)
   Genes: NZ_KI912532_1_2270363_2272231

28. L-glutamate:NAD+ oxidoreductase (deaminating) (GDH), EC 1.4.1.3
   H2O-c0 + NAD-c0 + L-Glutamate-c0 => H+-c0 + NH3-c0 + NADH-c0 + 2-Oxoglutarate-c0  (cytosol)
   Genes: NZ_KI912532_1_2588348_2587158 or NZ_KI912532_1_364919_366247 Closed in the default model.

29. (S)-3-Hydroxytetradecanoyl-CoA:NAD+ oxidoreductase (HACD6), EC 1.1.1.35
   H+-c0 + NADH-c0 + 3-Oxotetradecanoyl-CoA-c0 => NAD-c0 + (S)-3-Hydroxytetradecanoyl-CoA-c0  (cytosol)
   Genes: NZ_KI912532_1_2270363_2272231

30. (S)-3-Hydroxybutanoyl-CoA:NAD+ oxidoreductase (HACD1), EC 1.1.1.35
   NAD-c0 + (S)-3-Hydroxybutyryl-CoA-c0 => H+-c0 + NADH-c0 + Acetoacetyl-CoA-c0  (cytosol)
   Genes: NZ_KI912532_1_2270363_2272231 Closed in the default model.

31. 3-hydroxy-5-oxohexanoyl-CoA:acetate CoA-transferase (rxn07623_c0), EC 2.8.3.1, 2.8.3.8
   H+-c0 + Acetyl-CoA-c0 + 3-Hydroxy-5-oxohexanoate <=> Acetate-c0 + 3-Hydroxy-5-oxohexanoyl-CoA  (cytosol)
   Genes: NZ_KI912532_1_441467_439833

32. Acyl-CoA:acetate CoA-transferase (rxn05833_c0), EC 2.8.3.1, 2.8.3.8
   Acetate-c0 + Acyl-CoA-c0 => H+-c0 + Acetyl-CoA-c0 + Alkanate  (cytosol)
   Genes: NZ_KI912532_1_441467_439833

33. Lauroyl-CoA:acetyl-CoA C-acyltransferase (ACACT6m), EC 2.3.1.16
   Acetyl-CoA-c0 + Lauroyl-CoA-c0 <=> CoA-c0 + 3-Oxotetradecanoyl-CoA-c0  (cytosol)
   Genes: NZ_KI912532_1_2268105_2269373

34. rxn07681 (rxn07681_c0), EC 2.3.1.16
   Acetyl-CoA-c0 + OPC6-CoA <=> CoA-c0 + 3-Oxo-OPC8-CoA  (cytosol)
   Genes: NZ_KI912532_1_2268105_2269373

35. rxn07685 (rxn07685_c0), EC 2.3.1.16
   Acetyl-CoA-c0 + OPC4-CoA <=> CoA-c0 + 3-Oxo-OPC6-CoA  (cytosol)
   Genes: NZ_KI912532_1_2268105_2269373

36. rxn07689 (rxn07689_c0), EC 2.3.1.16
   Acetyl-CoA-c0 + (+)-7-Isojasmonic acid CoA <=> CoA-c0 + 3-Oxo-OPC4-CoA  (cytosol)
   Genes: NZ_KI912532_1_2268105_2269373

37. rxn07727 (rxn07727_c0), EC 2.3.1.16
   Acetyl-CoA-c0 + (4Z,7Z,10Z,13Z,16Z,19Z)-Docosahexaenoyl-CoA <=> CoA-c0 + (6Z,9Z,12Z,15Z,18Z,21Z)-3-Oxotetracosahexa-6,9,12,15,18,21-enoyl-CoA  (cytosol)
   Genes: NZ_KI912532_1_2268105_2269373

38. rxn07743 (rxn07743_c0), EC 2.3.1.16
   Acetyl-CoA-c0 + (4Z,7Z,10Z,13Z,16Z)-Docosapentaenoyl-CoA <=> CoA-c0 + (6Z,9Z,12Z,15Z,18Z)-3-Oxotetracosapenta-6,9,12,15,18-enoyl-CoA  (cytosol)
   Genes: NZ_KI912532_1_2268105_2269373

39. 7-methyl-3-oxo-6-octenoyl-CoA:acetyl-CoA C-acyltransferase (rxn07880_c0), EC 2.3.1.16
   CoA-c0 + 7-Methyl-3-oxo-6-octenoyl-CoA <=> Acetyl-CoA-c0 + 5-Methylhex-4-enoyl-CoA  (cytosol)
   Genes: NZ_KI912532_1_2268105_2269373

40. 3-methylcrotonyl-CoA:acetyl-CoA C-acyltransferase (rxn07884_c0), EC 2.3.1.16
   CoA-c0 + 5-Methyl-3-oxo-4-hexenoyl-CoA <=> H+-c0 + Acetyl-CoA-c0 + Dimethylacryloyl-CoA-c0  (cytosol)
   Genes: NZ_KI912532_1_2268105_2269373

41. Acetyl-CoA:hexanoate-CoA transferase (rxn08733_c0), EC 2.8.3.1, 2.8.3.8
   Acetyl-CoA-c0 + Hexanoate-c0 <=> Acetate-c0 + Hexanoyl-CoA  (cytosol)
   Genes: NZ_KI912532_1_441467_439833

42. rxn07680 (rxn07680_c0), EC 1.1.1.35
   NAD-c0 + 3-Hydroxy-OPC8-CoA <=> H+-c0 + NADH-c0 + 3-Oxo-OPC8-CoA  (cytosol)
   Genes: NZ_KI912532_1_2270363_2272231

43. rxn07684 (rxn07684_c0), EC 1.1.1.35
   NAD-c0 + 3-Hydroxy-OPC6-CoA <=> H+-c0 + NADH-c0 + 3-Oxo-OPC6-CoA  (cytosol)
   Genes: NZ_KI912532_1_2270363_2272231

44. rxn07688 (rxn07688_c0), EC 1.1.1.35
   NAD-c0 + 3-Hydroxy-OPC4-CoA <=> H+-c0 + NADH-c0 + 3-Oxo-OPC4-CoA  (cytosol)
   Genes: NZ_KI912532_1_2270363_2272231

45. 3-hydroxy-5-methylhex-4-enoyl-CoA:NAD+ oxidoreductase (rxn07883_c0), EC 1.1.1.35
   NAD-c0 + 3-Hydroxy-5-methylhex-4-enoyl-CoA <=> H+-c0 + NADH-c0 + 5-Methyl-3-oxo-4-hexenoyl-CoA  (cytosol)
   Genes: NZ_KI912532_1_2270363_2272231

46. 3-Hydroxy-2-methylpropanoate:NAD+ oxidoreductase (rxn15510_c0), EC 1.1.1.35
   NAD-c0 + (2R)-3-hydroxy-2-methylpropanoate <=> H+-c0 + NADH-c0 + (S)-Methylmalonate semialdehyde-c0  (cytosol)
   Genes: NZ_KI912532_1_2270363_2272231

47. Butyryl-CoA dehydrogenase (Etf complex) (rxn90001_c0), EC 1.3.1.109
   2 NADH-c0 + Crotonyl-CoA-c0 + 2 Oxidizedferredoxin-c0 => 2 NAD-c0 + Butyryl-CoA-c0 + 2 Reducedferredoxin-c0  (cytosol)
   Genes: NZ_KI912532_1_782043_783200 or NZ_KI912532_1_786535_787662

48. 3-hydroxyacyl-CoA dehydrogenase (3-oxooctadecanoyl-CoA) (rxn08700_c0), EC 1.1.1.35
   NAD-c0 + (S)-3-Hydroxyoctadecanoyl-CoA-c0 => H+-c0 + NADH-c0 + 3-Oxostearoyl-CoA-c0  (cytosol)
   Genes: NZ_KI912532_1_2270363_2272231

49. 3-ketoacyl-CoA thiolase (rxn08767_c0), EC 2.3.1.16
   CoA-c0 + 3-Oxostearoyl-CoA-c0 => H+-c0 + Acetyl-CoA-c0 + Palmitoyl-CoA-c0  (cytosol)
   Genes: NZ_KI912532_1_2268105_2269373

50. (S)-3-Hydroxybutanoyl-CoA hydro-lyase (ECOAH1), EC 4.2.1.55
   (S)-3-Hydroxybutyryl-CoA-c0 <=> H2O-c0 + Crotonyl-CoA-c0  (cytosol)
   Genes: NZ_KI912532_1_258952_258188 or NZ_KI912532_1_673748_674509

51. (3R)-3-Hydroxybutanoyl-CoA hydro-lyase (rxn02168_c0), EC 4.2.1.55
   (R)-3-Hydroxybutanoyl-CoA <=> H2O-c0 + Crotonyl-CoA-c0  (cytosol)
   Genes: NZ_KI912532_1_258952_258188 or NZ_KI912532_1_673748_674509